Generic genome-scale metabolic model of Homo sapiens (QuantitativeBiology/ai-hackathon-humangem): Heparan sulfate degradation
Organism: Homo sapiens
30 reactions and 13 genes.

reaction | equation | compartment | EC | gene rule | PMID
MAR07225: heparanase (heparan sulfate proteoglycan) | H2O + heparan sulfate proteoglycan -> [protein]-L-serine + heparan sulfate, free chain | lysosome | 3.2.1.166 | HPSE2 or HPSE | -
MAR07226: glucosamine (N-acetyl)-6-sulfatase (heparan sulfate, free chain) | H2O + heparan sulfate, free chain -> H+ + heparan sulfate, degradation product 1 + sulfate | lysosome | 3.1.6.14 | GNS | -
MAR07227: N-sulfoglucosamine sulfohydrolase (heparan sulfate, degradation product 1) | H2O + heparan sulfate, degradation product 1 -> H+ + heparan sulfate, degradation product 2 + sulfate | lysosome | 3.10.1.1 | SGSH | -
MAR07228: heparan-alpha-glucosaminide N-acetyltransferase (acetyl-CoA) | acetyl-CoA [cytosol] + heparan sulfate, degradation product 2 [lysosome] -> CoA [cytosol] + H+ [lysosome] + heparan sulfate, degradation product 3 [lysosome] | several | 2.3.1.78 | HGSNAT | -
MAR07229: N-acetyl-alpha-glucosaminidase (heparan sulfate, degradation product 3) | H2O + heparan sulfate, degradation product 3 -> heparan sulfate, degradation product 4 + N-acetylglucosamine | lysosome | 3.2.1.50 | NAGLU | -
MAR07230: alpha-L-iduronidase (heparan sulfate, degradation product 4) | H2O + heparan sulfate, degradation product 4 -> heparan sulfate, degradation product 5 + L-iduronic acid | lysosome | 3.2.1.76 | IDUA | -
MAR07231: glucosamine (N-acetyl)-6-sulfatase (heparan sulfate, degradation product 5) | H2O + heparan sulfate, degradation product 5 -> H+ + heparan sulfate, degradation product 6 + sulfate | lysosome | 3.1.6.14 | GNS | -
MAR07232: N-sulfoglucosamine sulfohydrolase (heparan sulfate, degradation product 6) | H2O + heparan sulfate, degradation product 6 -> H+ + heparan sulfate, degradation product 7 + sulfate | lysosome | 3.10.1.1 | SGSH | -
MAR07233: heparan-alpha-glucosaminide N-acetyltransferase (acetyl-CoA) | acetyl-CoA [cytosol] + heparan sulfate, degradation product 7 [lysosome] -> CoA [cytosol] + H+ [lysosome] + heparan sulfate, degradation product 8 [lysosome] | several | 2.3.1.78 | HGSNAT | -
MAR07234: N-acetyl-alpha-glucosaminidase (heparan sulfate, degradation product 8) | H2O + heparan sulfate, degradation product 8 -> heparan sulfate, degradation product 9 + N-acetylglucosamine | lysosome | 3.2.1.50 | NAGLU | -
MAR07235: beta-glucuronidase (heparan sulfate, degradation product 9) | H2O + heparan sulfate, degradation product 9 -> glucuronate + heparan sulfate, degradation product 10 | lysosome | 3.2.1.31 | KL or GUSB | -
MAR07236: heparan sulfate, degradation product 10 hydrolysis | H2O + heparan sulfate, degradation product 10 -> H+ + heparan sulfate, degradation product 11 + sulfate | lysosome | - | - | -
MAR07237: glucosamine (N-acetyl)-6-sulfatase (heparan sulfate, degradation product 11) | H2O + heparan sulfate, degradation product 11 -> H+ + heparan sulfate, degradation product 12 + sulfate | lysosome | 3.1.6.14 | GNS | -
MAR07238: N-sulfoglucosamine sulfohydrolase (heparan sulfate, degradation product 12) | H2O + heparan sulfate, degradation product 12 -> H+ + heparan sulfate, degradation product 13 + sulfate | lysosome | 3.10.1.1 | SGSH | -
MAR07239: heparan-alpha-glucosaminide N-acetyltransferase (acetyl-CoA) | acetyl-CoA [cytosol] + heparan sulfate, degradation product 13 [lysosome] -> CoA [cytosol] + H+ [lysosome] + heparan sulfate, degradation product 14 [lysosome] | several | 2.3.1.78 | HGSNAT | -
MAR07240: N-acetyl-alpha-glucosaminidase (heparan sulfate, degradation product 14) | H2O + heparan sulfate, degradation product 14 -> heparan sulfate, degradation product 15 + N-acetylglucosamine | lysosome | 3.2.1.50 | NAGLU | -
MAR07241: iduronate 2-sulfatase (heparan sulfate, degradation product 15) | H2O + heparan sulfate, degradation product 15 -> H+ + heparan sulfate, degradation product 16 + sulfate | lysosome | 3.1.6.13 | IDS | -
MAR07242: alpha-L-iduronidase (heparan sulfate, degradation product 16) | H2O + heparan sulfate, degradation product 16 -> heparan sulfate, degradation product 17 + L-iduronic acid | lysosome | 3.2.1.76 | IDUA | -
MAR07243: heparan sulfate, degradation product 17 hydrolysis | H2O + heparan sulfate, degradation product 17 -> H+ + heparan sulfate, degradation product 18 + sulfate | lysosome | - | - | -
MAR07244: N-sulfoglucosamine sulfohydrolase (heparan sulfate, degradation product 18) | H2O + heparan sulfate, degradation product 18 -> H+ + heparan sulfate, degradation product 19 + sulfate | lysosome | 3.10.1.1 | SGSH | -
MAR07245: heparan-alpha-glucosaminide N-acetyltransferase (acetyl-CoA) | acetyl-CoA [cytosol] + heparan sulfate, degradation product 19 [lysosome] -> CoA [cytosol] + H+ [lysosome] + heparan sulfate, degradation product 20 [lysosome] | several | 2.3.1.78 | HGSNAT | -
MAR07246: N-acetyl-alpha-glucosaminidase (heparan sulfate, degradation product 20) | H2O + heparan sulfate, degradation product 20 -> heparan sulfate, degradation product 21 + N-acetylglucosamine | lysosome | 3.2.1.50 | NAGLU | -
MAR07247: iduronate 2-sulfatase (heparan sulfate, degradation product 21) | H2O + heparan sulfate, degradation product 21 -> H+ + heparan sulfate, degradation product 22 + sulfate | lysosome | 3.1.6.13 | IDS | -
MAR07248: alpha-L-iduronidase (heparan sulfate, degradation product 22) | H2O + heparan sulfate, degradation product 22 -> heparan sulfate, degradation product 23 + L-iduronic acid | lysosome | 3.2.1.76 | IDUA | -
MAR07249: heparan sulfate, degradation product 23 hydrolysis | H2O + heparan sulfate, degradation product 23 -> H+ + heparan sulfate, degradation product 24 + sulfate | lysosome | - | - | -
MAR07250: N-acetyl-alpha-glucosaminidase (heparan sulfate, degradation product 24) | H2O + heparan sulfate, degradation product 24 -> heparan sulfate, degradation product 25 + N-acetylglucosamine | lysosome | 3.2.1.50 | NAGLU | -
MAR07251: heparan sulfate, degradation product 25 hydrolysis | 3 H2O + heparan sulfate, degradation product 25 -> D-xylose + 2 galactose + glucuronate | lysosome | - | - | -
MAR07571: beta-glucuronidase (hyaluronate) | H2O + hyaluronate -> glucuronate + hyaluronan degradation product 1 | lysosome | 3.2.1.31 | KL or GUSB | -
MAR07572: beta-N-acetylhexosaminidase (hyaluronan degradation product 1) | H2O + hyaluronan degradation product 1 -> hyaluronan biosynthesis, precursor 1 + N-acetylglucosamine | lysosome | 3.2.1.52 | HEXB or HEXD or HEXA | -
MAR07573: glucuronidase beta (hyaluronan biosynthesis, precursor 1) | 2 H2O + hyaluronan biosynthesis, precursor 1 -> glucuronate + N-acetylglucosamine | lysosome | 3.2.1.31 | GUSB | -

Genes: HPSE2, HPSE, GNS, SGSH, HGSNAT, NAGLU, IDUA, KL, GUSB, IDS, HEXB, HEXD, HEXA